Purine and Pyrimidine Biosynthesis in an organism or community that the file does not name
Subsystem of JB_bin_2_pep (JianfengLiu1/Biohydrogen_GEMs_iMeta), a genome-scale metabolic model of an organism or community that the file does not name. It holds 24 reactions and 20 genes.
The model file names no subsystems; reactions are grouped by the subsystem or pathway that their identifiers have in BiGG, VMH, KEGG or MetaCyc, so a group may be only a fragment of its pathway.

1. Adenylosuccinate synthase, EC 6.3.4.4
   L-Aspartate + GTP + IMP => N6-(1,2-Dicarboxyethyl)-AMP + GDP + 2 H+ + Phosphate  (cytosol)
   Genes: JB_bin_2_GM001002
   Rhea 15753, 15754; KEGG R01135; MetaNetX MNXR95495

2. Adenylsuccinate lyase, EC 4.3.2.2
   N6-(1,2-Dicarboxyethyl)-AMP <=> AMP + Fumarate  (cytosol)
   Genes: JB_bin_2_GM001454
   Rhea 16853, 16854; KEGG R01083; MetaNetX MNXR95493

3. Adenylosuccinate lyase, EC 4.3.2.2
   (S)-2-[5-Amino-1-(5-phospho-D-ribosyl)imidazole-4-carboxamido]succinate <=> 5-Amino-1-(5-Phospho-D-ribosyl)imidazole-4-carboxamide + Fumarate  (cytosol)
   Genes: JB_bin_2_GM001454
   Rhea 23920, 23921; KEGG R04559; MetaNetX MNXR108966

4. Phosphoribosylaminoimidazolecarboxamide formyltransferase, EC 2.1.2.3
   10-Formyltetrahydrofolate + 5-Amino-1-(5-Phospho-D-ribosyl)imidazole-4-carboxamide <=> 5-Formamido-1-(5-phospho-D-ribosyl)imidazole-4-carboxamide + 5,6,7,8-Tetrahydrofolate  (cytosol)
   Rhea 22192, 22193; KEGG R04560; MetaNetX MNXR95639

5. IMP cyclohydrolase, EC 2.1.2.3, 3.5.4.10
   H2O + IMP <=> 5-Formamido-1-(5-phospho-D-ribosyl)imidazole-4-carboxamide  (cytosol)
   Rhea 18445, 18446; KEGG R01127; MetaNetX MNXR100783

6. Phosphoribosylglycinamide formyltransferase, EC 2.1.2.2
   10-Formyltetrahydrofolate + N1-(5-Phospho-D-ribosyl)glycinamide <=> N2-Formyl-N1-(5-phospho-D-ribosyl)glycinamide + H+ + 5,6,7,8-Tetrahydrofolate  (cytosol)
   Genes: JB_bin_2_GM000223 or JB_bin_2_GM000544
   Rhea 15053, 15054; KEGG R04325; MetaNetX MNXR99623

7. Phosphoribosylformylglycinamidine synthase, EC 6.3.5.3
   ATP + N2-Formyl-N1-(5-phospho-D-ribosyl)glycinamide + L-Glutamine + H2O => ADP + 2-(Formamido)-N1-(5-phospho-D-ribosyl)acetamidine + L-Glutamate + 2 H+ + Phosphate  (cytosol)
   Genes: JB_bin_2_GM000669
   Rhea 17129, 17130; MetaNetX MNXR138721

8. Phosphoribosylaminoimidazole synthase, EC 6.3.3.1
   ATP + 2-(Formamido)-N1-(5-phospho-D-ribosyl)acetamidine => ADP + 5-amino-1-(5-phospho-D-ribosyl)imidazole + H+ + Phosphate  (cytosol)
   Genes: JB_bin_2_GM000224 or JB_bin_2_GM000544
   Rhea 23032, 23033; MetaNetX MNXR138720

9. Aspartate carbamoyltransferase, EC 2.1.3.2
   L-Aspartate + Carbamoyl phosphate => N-Carbamoyl-L-aspartate + H+ + Phosphate  (cytosol)
   Genes: JB_bin_2_GM000512 or JB_bin_2_GM001535
   Rhea 20013, 20014; KEGG R01397; MetaNetX MNXR96080

10. Dihydroorotase, EC 3.5.2.3
   (S)-Dihydroorotate + H2O <=> N-Carbamoyl-L-aspartate + H+  (cytosol)
   Genes: JB_bin_2_GM001247
   Rhea 24296, 24297; KEGG R01993; MetaNetX MNXR97428

11. CTP synthase (glutamine), EC 6.3.4.2
   ATP + L-Glutamine + H2O + UTP => ADP + CTP + L-Glutamate + 2 H+ + Phosphate  (cytosol)
   Genes: JB_bin_2_GM000119
   Rhea 26426, 26427; KEGG R00573; MetaNetX MNXR96945

12. Dihydoorotic acid dehydrogenase (quinone8)
   (S)-Dihydroorotate + Ubiquinone-8 => Orotate + Ubiquinol-8  (cytosol)
   Genes: JB_bin_2_GM001242
   Rhea 28687, 28688; MetaNetX MNXR97418

13. Orotate phosphoribosyltransferase, EC 2.4.2.10
   Orotidine 5'-phosphate + Diphosphate <=> Orotate + 5-Phospho-alpha-D-ribose 1-diphosphate  (cytosol)
   Genes: JB_bin_2_GM000750
   Rhea 10380, 10381; KEGG R01870; MetaNetX MNXR102231

14. Glutamine phosphoribosyldiphosphate amidotransferase, EC 2.4.2.14
   L-Glutamine + H2O + 5-Phospho-alpha-D-ribose 1-diphosphate => L-Glutamate + Diphosphate + 5-Phospho-beta-D-ribosylamine  (cytosol)
   Genes: JB_bin_2_GM000225 or JB_bin_2_GM000736
   Rhea 14905, 14906; KEGG R01072; MetaNetX MNXR100287

15. Phosphoribosylglycinamide synthase, EC 6.3.4.13
   ATP + Glycine + 5-Phospho-beta-D-ribosylamine <=> ADP + N1-(5-Phospho-D-ribosyl)glycinamide + H+ + Phosphate  (cytosol)
   Genes: JB_bin_2_GM000544
   KEGG R04144; MetaNetX MNXR103139

16. GAR transformylase-T, EC 2.1.2.-
   ATP + Formate + N1-(5-Phospho-D-ribosyl)glycinamide => ADP + N2-Formyl-N1-(5-phospho-D-ribosyl)glycinamide + H+ + Phosphate  (cytosol)
   Genes: JB_bin_2_GM000223
   Rhea 24829, 24830; KEGG R06974; MetaNetX MNXR100042

17. Dihydroorotic acid (menaquinone-8)
   (S)-Dihydroorotate + Menaquinone 8 => Menaquinol 8 + Orotate  (cytosol)
   Genes: JB_bin_2_GM001242
   Rhea 29199, 29200; MetaNetX MNXR97421

18. Dihydoorotic acid dehydrogenase  irreversible, EC 1.3.99.11
   (S)-Dihydroorotate + O2 => Hydrogen peroxide + Orotate  (cytosol)
   Genes: JB_bin_2_GM001242 or (JB_bin_2_GM001242 and JB_bin_2_GM001243)
   Rhea 15441, 15442; MetaNetX MNXR97426

19. IMP dehydrogenase, EC 1.1.1.205
   H2O + IMP + NAD+ => H+ + NADH + Xanthosine 5'-phosphate  (cytosol)
   Genes: JB_bin_2_GM000286
   Rhea 11708, 11709; KEGG R01130; MetaNetX MNXR100830

20. GMP synthase, EC 6.3.5.2
   ATP + Ammonium + Xanthosine 5'-phosphate => AMP + GMP + 2 H+ + Diphosphate  (cytosol)
   Genes: JB_bin_2_GM000524
   Rhea 18301, 18302; KEGG R01230; MetaNetX MNXR100383

21. Guanylate kinase  GMPdATP, EC 2.7.4.8
   DATP + GMP <=> DADP + GDP  (cytosol)
   Genes: JB_bin_2_GM000799
   MetaNetX MNXR100145

22. GMP synthase, EC 6.3.5.2
   ATP + L-Glutamine + H2O + Xanthosine 5'-phosphate => AMP + L-Glutamate + GMP + 2 H+ + Diphosphate  (cytosol)
   Genes: JB_bin_2_GM000524
   Rhea 11680, 11681; KEGG R01231; MetaNetX MNXR100384

23. Orotidine-5'-phosphate decarboxylase, EC 4.1.1.23
   H+ + Orotidine 5'-phosphate => CO2 + UMP  (cytosol)
   Genes: JB_bin_2_GM001246
   Rhea 11596, 11597; KEGG R00965; MetaNetX MNXR102190

24. Phosphoribosylaminoimidazolesuccinocarboxamide synthase, EC 6.3.2.6
   5-amino-1-(5-phospho-D-ribosyl)imidazole-4-carboxylate + L-Aspartate + ATP => (S)-2-[5-Amino-1-(5-phospho-D-ribosyl)imidazole-4-carboxamido]succinate + ADP + H+ + Phosphate  (cytosol)
   Genes: JB_bin_2_GM000737
   Rhea 22628, 22629; KEGG R04591; MetaNetX MNXR108987